iNovo_base_2022 (GLBRC/iNovo): One carbon pool by folate
Organism: an organism or community that the file does not name
4 reactions and 5 genes.
The model file names no subsystems; reactions are grouped by the subsystem or pathway that their identifiers have in BiGG, VMH, KEGG or MetaCyc, so a group may be only a fragment of its pathway.

reaction | equation | compartment | EC | gene rule | PMID
5,6,7,8-tetrahydrofolate:NADP+ oxidoreductase | Tetrahydrofolate + NADP+ <-> Dihydrofolate + NADPH + H+ | cytosol | - | SARO_RS16555 | -
5,10-methylenetetrahydrofolate:NADP+ oxidoreductase | 5,10-Methylenetetrahydrofolate + NADP+ <-> 5,10-Methenyltetrahydrofolate + NADPH | cytosol | - | SARO_RS16760 or SARO_RS19830 | -
5,10-Methenyltetrahydrofolate 5-hydrolase (decyclizing) | 5,10-Methenyltetrahydrofolate + H2O <-> 10-Formyltetrahydrofolate + H+ | cytosol | - | SARO_RS16760 or SARO_RS19830 | -
5-methyltetrahydrofolate:NAD+ oxidoreductase | 5,10-Methylenetetrahydrofolate + NADH + H+ -> 5-Methyltetrahydrofolate + NAD+ | cytosol | - | SARO_RS14505 or SARO_RS16285 | -